SRR9274796.asm1 (Gibbons-Lab/2021_microbiome_course_data): Valine, leucine, and isoleucine metabolism
Organism: an organism or community that the file does not name
20 reactions and 16 genes.
The model file names no subsystems; reactions are grouped by the subsystem or pathway that their identifiers have in BiGG, VMH, KEGG or MetaCyc, so a group may be only a fragment of its pathway.

- (S)-3-Hydroxyisobutyryl-CoA + H2O => 3-Hydroxy-2-methylpropanoate + Coenzyme A + H+ in the cytosol. 3-hydroxyisobutyryl-CoA hydrolase (EC 3.1.2.4), no gene assigned.
- 2 Isobutyryl-CoA + O2 => 2 2-Methylprop-2-enoyl-CoA + 2 H2O in the cytosol. Acyl CoA dehydrogenase  isobutyryl CoA (EC 1.3.99.2), no gene assigned.
- (R)-2,3-Dihydroxy-3-methylbutanoate => 3-Methyl-2-oxobutanoate + H2O in the cytosol. Dihydroxy-acid dehydratase (2,3-dihydroxy-3-methylbutanoate) (EC 4.2.1.9), encoded by k141_56_37.
- 3-Methyl-2-oxobutanoate + Acetyl-CoA + H2O => 3-Carboxy-3-hydroxy-4-methylpentanoate + Coenzyme A + H+ in the cytosol. 2-isopropylmalate synthase (EC 2.3.3.13), encoded by k141_75_19.
- 2-Isopropylmaleate + H2O <=> 3-Carboxy-3-hydroxy-4-methylpentanoate in the cytosol. 2-isopropylmalate hydratase (EC 4.2.1.33), encoded by k141_8_29 or k141_8_30 or (k141_8_29 and k141_8_30).
- 2-Oxoglutarate + L-Valine <=> 3-Methyl-2-oxobutanoate + L-Glutamate in the cytosol. Valine transaminase (EC 2.6.1.42, 2.6.1.6), encoded by k141_57_51.
- 3-Methyl-2-oxobutanoate + L-Alanine <=> Pyruvate + L-Valine in the cytosol. Valine-pyruvate aminotransferase (EC 2.6.1.66), encoded by k141_22_22 or k141_54_164.
- 2-Oxobutanoate + H+ + Pyruvate => (S)-2-Aceto-2-hydroxybutanoate + CO2 in the cytosol. 2-aceto-2-hydroxybutanoate synthase (EC 2.2.1.6), encoded by k141_13_11 or k141_13_12 or (k141_13_11 and k141_13_12).
- (S)-2-Aceto-2-hydroxybutanoate + H+ + Nicotinamide adenine dinucleotide phosphate - reduced <=> (R)-2,3-Dihydroxy-3-methylpentanoate + Nicotinamide adenine dinucleotide phosphate in the cytosol. Ketol-acid reductoisomerase (2-Acetolactate) (EC 1.1.1.86), encoded by k141_75_57 or k141_75_58.
- (R)-2,3-Dihydroxy-3-methylpentanoate => (S)-3-Methyl-2-oxopentanoate + H2O in the cytosol. Dihydroxy-acid dehydratase (2,3-dihydroxy-3-methylpentanoate) (EC 4.2.1.9), encoded by k141_56_37.
- 2-Oxoglutarate + L-Isoleucine <=> (S)-3-Methyl-2-oxopentanoate + L-Glutamate in the cytosol. Isoleucine transaminase (EC 2.6.1.42), encoded by k141_57_51.
- 2-Oxoglutarate + L-Leucine <=> 4-Methyl-2-oxopentanoate + L-Glutamate in the cytosol. Leucine transaminase (EC 2.6.1.42, 2.6.1.6, 2.6.1.67), encoded by k141_57_51.
- H+ + 2 Pyruvate => (S)-2-Acetolactate + CO2 in the cytosol. Acetolactate synthase (EC 2.2.1.6), encoded by k141_13_11 or k141_13_12 or (k141_13_11 and k141_13_12).
- (R)-2,3-Dihydroxy-3-methylbutanoate + Nicotinamide adenine dinucleotide phosphate <=> (S)-2-Acetolactate + H+ + Nicotinamide adenine dinucleotide phosphate - reduced in the cytosol. Ketol-acid reductoisomerase (2,3-dihydroxy-3-methylbutanoate) (EC 1.1.1.383, 1.1.1.86), encoded by k141_75_57 or k141_75_58.
- 2 methylbutyraldehyde + Nicotinamide adenine dinucleotide - reduced <=> H+ + Isobutanol + Nicotinamide adenine dinucleotide in the cytosol. IBHH, encoded by k141_22_98 or k141_40_39.
- 3-Carboxy-2-hydroxy-4-methylpentanoate + Nicotinamide adenine dinucleotide => 3-Carboxy-4-methyl-2-oxopentanoate + H+ + Nicotinamide adenine dinucleotide - reduced in the cytosol. 3-isopropylmalate dehydrogenase (EC 1.1.1.85), encoded by k141_59_11.
- 3-Carboxy-4-methyl-2-oxopentanoate + H+ => 4-Methyl-2-oxopentanoate + CO2 in the cytosol. 2-Oxo-4-methyl-3-carboxypentanoate decarboxylation (EC 1.1.1.85), encoded by k141_59_11 (can also be spontaneous).
- 3-Carboxy-2-hydroxy-4-methylpentanoate <=> 2-Isopropylmaleate + H2O in the cytosol. 3-isopropylmalate dehydratase (EC 4.2.1.33), encoded by k141_8_29 or k141_8_30 or (k141_8_29 and k141_8_30).
- L-Threonine => 2-Oxobutanoate + Ammonium in the cytosol. L-threonine deaminase (EC 4.3.1.19), encoded by k141_10_15 or k141_13_11 or k141_13_12 or k141_54_41.
- 2-Oxobutanoate + Hydroxy ethyl Thiamin diphosphate => (S)-2-Aceto-2-hydroxybutanoate + Thiamine diphosphate in the cytosol. Isoleucine biosynthesi step i, encoded by k141_13_11 or (k141_13_11 and k141_13_12).

Genes: k141_13_11, k141_13_12, k141_56_37, k141_22_98, k141_40_39, k141_57_51, k141_59_11, k141_8_29, k141_8_30, k141_75_19, k141_75_57, k141_75_58, k141_10_15, k141_54_41, k141_22_22, k141_54_164